One subsystem of 1263048.0 (lanl/friendlyNets), a genome-scale metabolic model of Bacteroides intestinalis CAG:315: 13 reactions and 8 genes.
The model file names no subsystems; reactions are grouped by the subsystem or pathway that their identifiers have in BiGG, VMH, KEGG or MetaCyc, so a group may be only a fragment of its pathway.

1. L-aspartate-4-semialdehyde hydro-lyase [adding pyruvate and cyclizing; (2S,4S)-4-hydroxy-2,3,4,5-tetrahydrodipicolinate-forming], EC 4.3.3.7
   Pyruvate + L-Aspartate4-semialdehyde ⇌ (2S,4S)-4-Hydroxy-2,3,4,5-tetrahydrodipicolinate + H2O + H+  (cytosol)
   Genes: CDD96436.1

2. 2,3,4,5-tetrahydrodipicolinate:NADP+ 4-oxidoreductase
   H2O + NADP + tetrahydrodipicolinate ⇌ NADPH + H+ + (2S,4S)-4-Hydroxy-2,3,4,5-tetrahydrodipicolinate  (cytosol)
   Genes: CDD94774.1

3. 2,3,4,5-tetrahydrodipicolinate:NAD+ 4-oxidoreductase, EC 1.17.1.8
   H2O + NAD + tetrahydrodipicolinate ⇌ NADH + H+ + (2S,4S)-4-Hydroxy-2,3,4,5-tetrahydrodipicolinate  (cytosol)
   Genes: CDD94774.1

4. LL-2,6-Diaminoheptanedioate 2-epimerase, EC 5.1.1.7
   LL-2,6-Diaminopimelate ⇌ meso-2,6-Diaminopimelate  (cytosol)
   Genes: CDD98027.1

5. UDP-N-acetylmuramoyl-L-alanyl-D-glutamate:(L)-meso-2,6-diaminoheptanedioate gamma-ligase (ADP-forming), EC 6.3.2.13
   UDP-N-acetylmuramoyl-L-alanyl-D-glutamate + ATP + meso-2,6-Diaminopimelate → ADP + Phosphate + H+ + UDP-N-acetylmuramoyl-L-alanyl-D-gamma-glutamyl-meso-2-6-diaminopimelate  (cytosol)
   Genes: CDD95981.1

6. UDP-N-acetylmuramoyl-L-alanyl-D-glutamyl-meso-2,6-diaminoheptanedioate:D-alanyl-D-alanine ligase(ADP-forming), EC 6.3.2.10, 6.3.2.15
   ATP + Ala-Ala + UDP-N-acetylmuramoyl-L-alanyl-D-gamma-glutamyl-meso-2-6-diaminopimelate → ADP + Phosphate + H+ + UDP-N-acetylmuramoyl-L-alanyl-D-glutamyl-6-carboxy-L-lysyl-D-alanyl- D-alanine  (cytosol)
   Genes: CDD93907.1 or CDD97244.1

7. meso-2,6-diaminoheptanedioate:NADP+ oxidoreductase (deaminating), EC 1.4.1.16
   H2O + NADP + meso-2,6-Diaminopimelate ⇌ L-2-Amino-6-oxopimelate + NADPH + NH3 + H+  (cytosol)
   Genes: CDD93232.1

8. rxn03012, EC 3.5.99.-
   L-2-Amino-6-oxopimelate → H2O + H+ + tetrahydrodipicolinate  (cytosol)

9. 2,3,4,5-Tetrahydrodipicolinate:NADP+ oxidoreductase, EC 1.3.1.26
   NADP + tetrahydrodipicolinate ⇌ NADPH + H+ + Dihydrodipicolinate  (cytosol)
   Genes: CDD94774.1

10. Acetyl-CoA:L-2,3,4,5-tetrahydrodipicolinate N2-acetyltransferase, EC 2.3.1.89
   H2O + Acetyl-CoA + tetrahydrodipicolinate → CoA + L-2-Acetamido-6-oxopimelate  (cytosol)

11. Acetyl-L,L-diaminopimelate aminotransferase, EC 2.6.1.-
   L-2-Acetamido-6-oxopimelate + L-Glutamate → N-acetyl-LL-2,6-diaminopimelate + 2-Oxoglutarate  (cytosol)

12. LL-2,6-diaminoheptanedioate:2-oxoglutarate aminotransferase, EC 2.6.1.83
   2-Oxoglutarate + LL-2,6-Diaminopimelate → tetrahydrodipicolinate + H2O + L-Glutamate + H+  (cytosol)
   Genes: CDD98029.1

13. N6-Acetyl-LL-2,6-diaminoheptanedioate amidohydrolase, EC 3.5.1.47
   H2O + N-acetyl-LL-2,6-diaminopimelate → Acetate + LL-2,6-Diaminopimelate  (cytosol)

Subsystem: Lysine biosynthesis